Cardiolipin Biosynthesis CL(a-13:0/a-17:0/a-17:0/i-17:0) (SMP0044354, PW045258)

Organism: Homo sapiens
Category: Disease

Description:
Cardiolipin (CL) is an important component of the inner mitochondrial membrane where it constitutes about 20% of the total lipid composition. It is essential for the optimal function of numerous enzymes that are involved in mitochondrial energy metabolism. (Wikipedia) Cardiolipin biosynthesis occurs mainly in the mitochondria, but there also exists an alternative synthesis route for CDP-diacylglycerol that takes place in the endoplasmic reticulum. This second route may supplement this pathway. All membrane-localized enzymes are coloured dark green in the image. First, dihydroxyacetone phosphate (or glycerone phosphate) from glycolysis is used by the cytosolic enzyme glycerol-3-phosphate dehydrogenase [NAD(+)] to synthesize sn-glycerol 3-phosphate. Second, the mitochondrial outer membrane enzyme glycerol-3-phosphate acyltransferase esterifies an acyl-group to the sn-1 position of sn-glycerol 3-phosphate to form 1-acyl-sn-glycerol 3-phosphate (lysophosphatidic acid or LPA). Third, the enzyme 1-acyl-sn-glycerol-3-phosphate acyltransferase converts LPA into phosphatidic acid (PA or 1,2-diacyl-sn-glycerol 3-phosphate) by esterifying an acyl-group to the sn-2 position of the glycerol backbone. PA is then transferred to the inner mitochondrial membrane to continue cardiolipin synthesis. Fourth, magnesium-dependent phosphatidate cytidylyltransferase catalyzes the conversion of PA into CDP-diacylglycerol. Fifth, CDP-diacylglycerol--glycerol-3-phosphate 3-phosphatidyltransferase synthesizes phosphatidylglycerophosphate (PGP). Sixth, phosphatidylglycerophosphatase and protein-tyrosine phosphatase dephosphorylates PGP to form phosphatidylglycerol (PG). Last, cardiolipin synthase catalyzes the synthesis of cardiolipin by transferring a phosphatidyl group from a second CDP-diacylglycerol to PG. It requires a divalent metal cation cofactor. Newly synthesized cardiolipins undergo remodeling, a process carried out by the enzyme tafazzin. A mutated tafazzin gene disrupts this post-synthetic remodeling and causes Barth syndrome (BTHS), an X-linked human disease (PMID: 16973164). BTHS patients seem to lack acyl specificity and consequently, many potential cardiolipin species can exist (PMID: 16226238).

Reactions:
1. NADH + Dihydroxyacetone phosphate + Hydrogen Ion => NAD + Glycerol 3-phosphate; enzyme: Glycerol-3-phosphate dehydrogenase [NAD(+)], cytoplasmic (GPD1)
2. Anteisotridecanoyl-CoA + Glycerol 3-phosphate => Coenzyme A + LPA(a-13:0/0:0); enzyme: Glycerol-3-phosphate acyltransferase 1, mitochondrial (GPAM)
3. Anteisoheptadecanoyl-CoA + LPA(a-13:0/0:0) => Coenzyme A + PA(a-13:0/a-17:0); enzyme: 1-acyl-sn-glycerol-3-phosphate acyltransferase epsilon (AGPAT5)
4. Cytidine triphosphate + PA(a-13:0/a-17:0) => CDP-DG(a-13:0/a-17:0) + Pyrophosphate; enzyme: Phosphatidate cytidylyltransferase 2 (CDS2); EC 2.7.7.41
5. CDP-DG(a-13:0/a-17:0) + Glycerol 3-phosphate => Cytidine monophosphate + PGP(a-13:0/a-17:0); enzyme: CDP-diacylglycerol--glycerol-3-phosphate 3-phosphatidyltransferase, mitochondrial (PGS1); EC 2.7.8.5
6. Water + PGP(a-13:0/a-17:0) => PG(a-13:0/a-17:0) + Phosphate; enzyme: Phosphatidylglycerophosphatase and protein-tyrosine phosphatase 1 (PTPMT1)
7. PG(a-13:0/a-17:0) + CDP-DG(a-17:0/i-17:0) => Cytidine monophosphate + CL(a-13:0/a-17:0/a-17:0/i-17:0); enzyme: Cardiolipin synthase (CRLS1)

Linked pathways:
Glycolysis via Dihydroxyacetone phosphate

Proteins:
Phosphatidate cytidylyltransferase 2 (CDS2, O95674); Cardiolipin synthase (CRLS1, Q9UJA2); CDP-diacylglycerol--glycerol-3-phosphate 3-phosphatidyltransferase, mitochondrial (PGS1, Q32NB8); Glycerol-3-phosphate acyltransferase 1, mitochondrial (GPAM, Q9HCL2); Glycerol-3-phosphate dehydrogenase [NAD(+)], cytoplasmic (GPD1, P21695); Phosphatidylglycerophosphatase and protein-tyrosine phosphatase 1 (PTPMT1, Q8WUK0); 1-acyl-sn-glycerol-3-phosphate acyltransferase epsilon (AGPAT5, Q9NUQ2)

Metabolites:
Anteisoheptadecanoyl-CoA; Anteisotridecanoyl-CoA; CDP-DG(a-13:0/a-17:0); CDP-DG(a-17:0/i-17:0); CL(a-13:0/a-17:0/a-17:0/i-17:0); Coenzyme A; Cytidine monophosphate; Cytidine triphosphate; Dihydroxyacetone phosphate; Glycerol 3-phosphate; Hydrogen Ion; LPA(a-13:0/0:0); NAD; NADH; PA(a-13:0/a-17:0); PG(a-13:0/a-17:0); PGP(a-13:0/a-17:0); Phosphate; Pyrophosphate; Water

References:
PMID 16678169, PMID 21173190, PMID 22409430, PMID 18238778, PMID 16460752, PMID 24549054, PMID 7772607, PMID 14702039, PMID 17974005